One subsystem of MEint1953Balanced (celawson87/reverseEcology), a genome-scale metabolic model of an organism or community that the file does not name: 3 reactions and 8 genes.

reaction | equation | compartment | EC | gene rule | PMID
L-Valine-ABC transport | H2O [cytoplasm] + ATP [cytoplasm] + L-Valine [extracellular] => H+ [cytoplasm] + Phosphate [cytoplasm] + ADP [cytoplasm] + L-Valine [cytoplasm] | several | 3.6.3.22 | kb|g.236103.CDS.441 or kb|g.236103.CDS.2044 or (kb|g.236103.CDS.1264 or kb|g.236103.CDS.845 or kb|g.236103.CDS.250) or kb|g.236103.CDS.2043 or (kb|g.236103.CDS.1265 or kb|g.236103.CDS.251) | -
L-Isoleucine-ABC transport | H2O [cytoplasm] + ATP [cytoplasm] + L-Isoleucine [extracellular] => H+ [cytoplasm] + Phosphate [cytoplasm] + ADP [cytoplasm] + L-Isoleucine [cytoplasm] | several | 3.6.3.22 | kb|g.236103.CDS.441 or kb|g.236103.CDS.2044 or (kb|g.236103.CDS.1264 or kb|g.236103.CDS.845 or kb|g.236103.CDS.250) or (kb|g.236103.CDS.1265 or kb|g.236103.CDS.251) or kb|g.236103.CDS.2043 | -
L-Leucine-ABC transport | H2O [cytoplasm] + ATP [cytoplasm] + L-Leucine [extracellular] => H+ [cytoplasm] + Phosphate [cytoplasm] + ADP [cytoplasm] + L-Leucine [cytoplasm] | several | 3.6.3.22 | kb|g.236103.CDS.441 or kb|g.236103.CDS.2044 or (kb|g.236103.CDS.1264 or kb|g.236103.CDS.845 or kb|g.236103.CDS.250) or (kb|g.236103.CDS.1265 or kb|g.236103.CDS.251) or kb|g.236103.CDS.2043 | -

Genes: kb|g.236103.CDS.441, kb|g.236103.CDS.2044, kb|g.236103.CDS.1264, kb|g.236103.CDS.845, kb|g.236103.CDS.250, kb|g.236103.CDS.2043, kb|g.236103.CDS.1265, kb|g.236103.CDS.251

Subsystem: ABC transporter branched-chain amino acid (TC 3.A.1.4.1)